Biotin metabolism in Flavobacterium columnare (strain ATCC 49512 / CIP 103533 / TG 44/87)
Subsystem of Path2Models BMID000000141360, a genome-scale metabolic model of Flavobacterium columnare (strain ATCC 49512 / CIP 103533 / TG 44/87). It holds 14 reactions and 15 genes.
The model assigns no subsystems; reactions are grouped by the KEGG pathway of their KEGG reaction, so a group may be only a fragment of its pathway. Arrows are two-way because the pipeline did not curate directions.

1. Biotinyl-5'-AMP:apo-[carboxylase] ligase (AMP-forming) (MNXR48741_i), EC 6.3.4.10, 6.3.4.11, 6.3.4.15, 6.3.4.9
   H(+) + AMP + Holo-[carboxylase] <=> biotinyl-5'-AMP + Apo-[carboxylase]  (intracellular)
   Genes: FCOL_01960

2. biotin:CoA ligase (AMP-forming) (MNXR934_i), EC 6.2.1.11, 6.3.4.10, 6.3.4.11, 6.3.4.15, 6.3.4.9
   H(+) + ATP + biotin <=> diphosphate(3-) + biotinyl-5'-AMP  (intracellular)
   Genes: FCOL_01960

3. 6-Carboxyhyxanoate:CoA ligase (AMP-forming) (MNXR1141_i), EC 6.2.1.14
   diphosphate(3-) + AMP + pimeloyl-CoA(5-) <=> CoA + pimelate(2-) + ATP  (intracellular)
   Genes: MetaCyc_GHZN_120_MONOMER

4. dethiobiotin:sulfur sulfurtransferase (MNXR59220_i), EC 2.8.1.6
   2 H(+) + dethiobiotin(1-) + 2 S-adenosyl-L-methionine + 2 e(-) + a sulfur acceptor <=> biotin + 2 5'-deoxyadenosine + 2 L-methionine zwitterion  (intracellular)
   Genes: FCOL_10110

5. 7,8-Diaminononanoate:carbon-dioxide cyclo-ligase (MNXR1455_i), EC 6.3.3.3
   3 H(+) + dethiobiotin(1-) + ADP + phosphate <=> 7,8-diaminononanoate cation + CO(2) + ATP  (intracellular)
   Genes: FCOL_13310 or MetaCyc_GHZN_2689_MONOMER

6. 6-Carboxyhexanoyl-CoA:L-alanine C-carboxyhexanoyltransferase (decarboxylating) (MNXR733_i), EC 2.3.1.47
   H(+) + L-alanine zwitterion + pimeloyl-CoA(5-) <=> 8-amino-7-oxononanoic acid zwitterion + CoA + CO(2)  (intracellular)
   Genes: FCOL_12880 or MetaCyc_GHZN_120_MONOMER or MetaCyc_GHZN_2603_MONOMER

7. S-Adenosyl-L-methionine:8-amino-7-oxononanoate aminotransferase (MNXR700_i), EC 2.6.1.62
   8-amino-7-oxononanoic acid zwitterion + S-adenosyl-L-methionine <=> 7,8-diaminononanoate cation + S-adenosyl-4-methylthio-2-oxobutanoate  (intracellular)
   Genes: FCOL_13315 or MetaCyc_GHZN_2690_MONOMER

8. RXN-11484.c (MNXR61376_i), EC 2.3.1.47
   8-amino-7-oxononanoic acid zwitterion + CO(2) + holo-[acyl-carrier protein] <=> Pimelyl-[acyl-carrier protein] + L-alanine zwitterion  (intracellular)
   Genes: FCOL_12880

9. glutaryl-[acp]-methyl-ester:malonyl-[acyl-carrier protein] C-acyltransferase (decarboxylating) (MNXR61371_i), EC 2.3.1.179, 2.3.1.41
   CO(2) + holo-[acyl-carrier protein] + 3-Ketopimeloyl-[acp] methyl ester <=> carboxyacetyl-[acyl-carrier protein] + Glutaryl-[acp] methyl ester  (intracellular)
   Genes: FCOL_11805 or FCOL_11865 or FCOL_13200

10. malonyl-[acyl-carrier protein]-methyl-ester:malonyl-[acyl-carrier protein] C-acyltransferase (MNXR61367_i), EC 2.3.1.179, 2.3.1.41
   CO(2) + holo-[acyl-carrier protein] + 3-Ketoglutaryl-[acp] methyl ester <=> carboxyacetyl-[acyl-carrier protein] + Malonyl-[acp] methyl ester  (intracellular)
   Genes: FCOL_11805 or FCOL_11865 or FCOL_13200

11. 3-hydroxyglutaryl-[acp]-methyl-ester:NADP+ oxidoreductase (MNXR61368_i), EC 1.1.1.100
   H(+) + NADPH + 3-Ketoglutaryl-[acp] methyl ester <=> NADP(+) + 3-Hydroxyglutaryl-[acp] methyl ester  (intracellular)
   Genes: FCOL_02300 or FCOL_11870

12. 3-hydroxyglutaryl-[acp]-methyl-ester hydro-lyase (MNXR61369_i), EC 4.2.1.59
   H2O + Enoylglutaryl-[acp] methyl ester <=> 3-Hydroxyglutaryl-[acp] methyl ester  (intracellular)
   Genes: FCOL_11760

13. 3-hydroxypimeloyl-[acp]-methyl-ester:NADP+ oxidoreductase (MNXR61372_i), EC 1.1.1.100
   H(+) + NADPH + 3-Ketopimeloyl-[acp] methyl ester <=> NADP(+) + 3-Hydroxypimeloyl-[acp] methyl ester  (intracellular)
   Genes: FCOL_02300 or FCOL_11870

14. 3-hydroxypimeloyl-[acp]-methyl-ester hydro-lyase (MNXR61373_i), EC 4.2.1.59
   H2O + Enoylpimeloyl-[acp] methyl ester <=> 3-Hydroxypimeloyl-[acp] methyl ester  (intracellular)
   Genes: FCOL_11760